One subsystem of AGORA2 Bacillus cereus HuA2 1, a genome-scale metabolic model of Bacillus cereus HuA2 1, version 2.01: 6 reactions and 11 genes.

- D-Galactarate => 5-Dehydro-4-deoxy-D-glucarate + H2O in the cytosol. galactarate dehydratase (EC 4.2.1.42), encoded by IG3_RS31415 or IG3_RS28270 or IG3_RS29485 or IG3_RS26600 or IG3_RS03280 or WP_002204325.1 or WP_002139848.1 or WP_002134995.1. MetaNetX MNXR2498.
- D-glucarate(2-) => 5-Dehydro-4-deoxy-D-glucarate + H2O in the cytosol. glucarate dehydratase (EC 4.2.1.40), encoded by WP_002137487.1. MetaNetX MNXR2675.
- D-glucarate(2-) => 2-Dehydro-3-deoxy-D-glucarate + H2O in the cytosol. D-glucarate hydro-lyase (EC 4.2.1.40), encoded by WP_002137487.1. MetaNetX MNXR17798.
- L-ascorbate + H+ <=> L-xylo-Hexulonolactone in the cytosol. L-gulono-1,4-lactone oxidase (EC 1.1.3.8), encoded by IG3_RS00730. MetaNetX MNXR93671.
- L-gulono-1,4-lactone + O2 => Hydrogen peroxide + L-xylo-Hexulonolactone in the cytosol. L-gulono-1,4-lactone oxidase (EC 1.1.3.8), encoded by IG3_RS00730. MetaNetX MNXR5634.
- L-gulono-1,4-lactone + H2O <=> L-gulonate + H+ in the cytosol. L-Gulono-1,4-lactone lactonohydrolase, encoded by WP_002138884.1.

Subsystem: Ascorbate and aldarate metabolism